One subsystem of Path2Models BMID000000142154, a genome-scale metabolic model of Chlamydia trachomatis L2b/Canada1: 43 reactions and 11 genes.
The model assigns no subsystems; reactions are grouped by the KEGG pathway of their KEGG reaction, so a group may be only a fragment of its pathway. Arrows are two-way because the pipeline did not curate directions.

- H(+) + NADH(2-) + (2E)-Octadecenoyl-[acp] <-> Octadecanoyl-[acyl-carrier protein] + NAD(+) in the intracellular. R07765 (EC 1.3.1.93), encoded by L2BCAN1_00107.
- H(+) + NADH(2-) + trans-Hexadec-2-enoyl-[acp] <-> NAD(+) + palmitoyl-[acyl-carrier protein] in the intracellular. Hexadecanoyl-[acyl-carrier protein]:malonyl-CoA C-acyltransferase(decarboxylating, oxoacyl- and enoyl-reducing) (EC 1.3.1.9, 2.3.1.86), encoded by L2BCAN1_00107.
- CO(2) + 3-Oxostearoyl-[acp] + holo-[acyl-carrier protein] <-> carboxyacetyl-[acyl-carrier protein] + palmitoyl-[acyl-carrier protein] in the intracellular. R07762 (EC 2.3.1.179, 2.3.1.199, 2.3.1.41), encoded by L2BCAN1_00820.
- H(+) + trans-Hexadec-2-enoyl-[acp] + NADPH <-> NADP(+) + palmitoyl-[acyl-carrier protein] in the intracellular. Hexadecanoyl-[acyl-carrier protein:malonyl-CoA C-acyltransferase(decarboxylating, oxoacyl- and enoyl-reducing and thioester-hydrolysing) (EC 1.3.1.10, 2.3.1.85), encoded by L2BCAN1_00107.
- H(+) + 3-Oxostearoyl-[acp] + NADPH <-> 3-Hydroxyoctadecanoyl-[acp] + NADP(+) in the intracellular. R07763 (EC 1.1.1.100), encoded by L2BCAN1_00244.
- H2O + (2E)-Octadecenoyl-[acp] <-> 3-Hydroxyoctadecanoyl-[acp] in the intracellular. R07764 (EC 4.2.1.134), encoded by L2BCAN1_00559.
- H(+) + 3-oxopalmitoyl-[acyl-carrier protein] + NADPH <-> (3R)-3-Hydroxypalmitoyl-[acyl-carrier protein] + NADP(+) in the intracellular. (3R)-3-Hydroxypalmitoyl-[acyl-carrier-protein]:NADP+ oxidoreductase (EC 1.1.1.100, 2.3.1.85, 2.3.1.86), encoded by L2BCAN1_00244.
- H2O + trans-Hexadec-2-enoyl-[acp] <-> (3R)-3-Hydroxypalmitoyl-[acyl-carrier protein] in the intracellular. (3R)-3-Hydroxypalmitoyl-[acyl-carrier-protein] hydro-lyase (EC 2.3.1.85, 2.3.1.86, 4.2.1.59, 4.2.1.61), encoded by L2BCAN1_00559.
- H(+) + 3-Oxotetradecanoyl-[acp] + NADPH <-> (3R)-3-Hydroxytetradecanoyl-[acyl-carrier protein] + NADP(+) in the intracellular. (3R)-3-Hydroxytetradecanoyl-[acyl-carrier-protein]:NADP+ oxidoreductase (EC 1.1.1.100, 2.3.1.85, 2.3.1.86), encoded by L2BCAN1_00244.
- H2O + trans-Tetradec-2-enoyl-[acp] <-> (3R)-3-Hydroxytetradecanoyl-[acyl-carrier protein] in the intracellular. (3R)-3-Hydroxypalmitoyl-[acyl-carrier-protein] hydro-lyase (EC 2.3.1.85, 2.3.1.86, 4.2.1.59, 4.2.1.61), encoded by L2BCAN1_00559.
- H(+) + 3-Oxododecanoyl-[acp] + NADPH <-> (R)-3-Hydroxydodecanoyl-[acp] + NADP(+) in the intracellular. (3R)-3-Hydroxydodecanoyl-[acyl-carrier-protein]:NADP+ oxidoreductase (EC 1.1.1.100, 2.3.1.85, 2.3.1.86), encoded by L2BCAN1_00244.
- H2O + trans-Dodec-2-enoyl-[acp] <-> (R)-3-Hydroxydodecanoyl-[acp] in the intracellular. (3R)-3-Hydroxybutanoyl-[acyl-carrier-protein] hydro-lyase (EC 2.3.1.85, 2.3.1.86, 4.2.1.58, 4.2.1.59, 4.2.1.60, 4.2.1.61), encoded by L2BCAN1_00559.
- H(+) + 3-Oxodecanoyl-[acp] + NADPH <-> (3R)-3-Hydroxydecanoyl-[acyl-carrier protein] + NADP(+) in the intracellular. (3R)-3-Hydroxydecanoyl-[acyl-carrier-protein]:NADP+ oxidoreductase (EC 1.1.1.100, 2.3.1.85, 2.3.1.86), encoded by L2BCAN1_00244.
- H2O + trans-Dec-2-enoyl-[acp] <-> (3R)-3-Hydroxydecanoyl-[acyl-carrier protein] in the intracellular. (3R)-3-Hydroxybutanoyl-[acyl-carrier-protein] hydro-lyase (EC 2.3.1.85, 2.3.1.86, 4.2.1.58, 4.2.1.59, 4.2.1.60, 4.2.1.61), encoded by L2BCAN1_00559.
- H(+) + 3-Oxooctanoyl-[acp] + NADPH <-> (3R)-3-Hydroxyoctanoyl-[acyl-carrier protein] + NADP(+) in the intracellular. (3R)-3-Hydroxyoctanoyl-[acyl-carrier-protein]:NADP+ oxidoreductase (EC 1.1.1.100, 2.3.1.85, 2.3.1.86), encoded by L2BCAN1_00244.
- H2O + trans-Oct-2-enoyl-[acp] <-> (3R)-3-Hydroxyoctanoyl-[acyl-carrier protein] in the intracellular. (3R)-3-Hydroxybutanoyl-[acyl-carrier-protein] hydro-lyase (EC 2.3.1.85, 2.3.1.86, 4.2.1.58, 4.2.1.59, 4.2.1.61), encoded by L2BCAN1_00559.
- H(+) + 3-Oxohexanoyl-[acp] + NADPH <-> (R)-3-Hydroxyhexanoyl-[acp] + NADP(+) in the intracellular. (3R)-3-Hydroxyhexanoyl-[acyl-carrier-protein]:NADP+ oxidoreductase (EC 1.1.1.100, 2.3.1.85, 2.3.1.86), encoded by L2BCAN1_00244.
- H2O + trans-Hex-2-enoyl-[acp] <-> (R)-3-Hydroxyhexanoyl-[acp] in the intracellular. (3R)-3-Hydroxybutanoyl-[acyl-carrier-protein] hydro-lyase (EC 2.3.1.85, 2.3.1.86, 4.2.1.58, 4.2.1.59), encoded by L2BCAN1_00559.
- H(+) + acetoacetyl-[acyl-carrier protein] + NADPH <-> NADP(+) + (3R)-3-Hydroxybutanoyl-[acyl-carrier protein] in the intracellular. (3R)-3-Hydroxybutanoyl-[acyl-carrier protein]:NADP+ oxidoreductase (EC 1.1.1.100, 2.3.1.85, 2.3.1.86), encoded by L2BCAN1_00244.
- H2O + But-2-enoyl-[acyl-carrier protein] <-> (3R)-3-Hydroxybutanoyl-[acyl-carrier protein] in the intracellular. (3R)-3-Hydroxybutanoyl-[acyl-carrier-protein] hydro-lyase (EC 4.2.1.58, 4.2.1.59), encoded by L2BCAN1_00559.
- H(+) + trans-Tetradec-2-enoyl-[acp] + NADPH <-> NADP(+) + myristoyl-[acyl-carrier protein] in the intracellular. Tetradecanoyl-[acyl-carrier protein]:malonyl-CoA C-acyltransferase(decarboxylating, oxoacyl- and enoyl-reducing and thioester-hydrolysing) (EC 1.3.1.10, 2.3.1.85), encoded by L2BCAN1_00107.
- CO(2) + 3-oxopalmitoyl-[acyl-carrier protein] + holo-[acyl-carrier protein] <-> carboxyacetyl-[acyl-carrier protein] + myristoyl-[acyl-carrier protein] in the intracellular. Tetradecanoyl-[acyl-carrier protein]:malonyl-[acyl-carrier-protein] C-acyltransferase (decarboxylating) (EC 2.3.1.179, 2.3.1.180, 2.3.1.41, 2.3.1.85, 2.3.1.86), encoded by L2BCAN1_00820.
- acetyl-[acyl-carrier protein] + carboxyacetyl-[acyl-carrier protein] <-> acetoacetyl-[acyl-carrier protein] + CO(2) + holo-[acyl-carrier protein] in the intracellular. Acyl-[acyl-carrier-protein]:malonyl-[acyl-carrier-protein] C-acyltransferase (decarboxylating) (EC 2.3.1.179, 2.3.1.180, 2.3.1.41, 2.3.1.85, 2.3.1.86), encoded by L2BCAN1_00246 or L2BCAN1_00820.
- CoA + acetyl-[acyl-carrier protein] <-> acetyl-CoA(4-) + holo-[acyl-carrier protein] in the intracellular. acetyl-CoA:[acyl-carrier-protein] S-acetyltransferase (EC 2.3.1.179, 2.3.1.180, 2.3.1.38, 2.3.1.41, 2.3.1.85, 2.3.1.86), encoded by L2BCAN1_00246 or MetaCyc_GJU4_863_MONOMER.
- CO(2) + 3-Oxotetradecanoyl-[acp] + holo-[acyl-carrier protein] <-> carboxyacetyl-[acyl-carrier protein] + a dodecanoyl-[acp] in the intracellular. dodecanoyl-[acyl-carrier-protein]:malonyl-[acyl-carrier-protein] C-acyltransferase (decarboxylating) (EC 2.3.1.179, 2.3.1.180, 2.3.1.41, 2.3.1.85, 2.3.1.86), encoded by L2BCAN1_00820.
- H(+) + NADH(2-) + trans-Dodec-2-enoyl-[acp] <-> a dodecanoyl-[acp] + NAD(+) in the intracellular. Dodecanoyl-[acyl-carrier protein]:malonyl-CoA C-acyltransferase(decarboxylating, oxoacyl- and enoyl-reducing) (EC 1.3.1.9, 2.3.1.86), encoded by L2BCAN1_00107.
- H(+) + trans-Dodec-2-enoyl-[acp] + NADPH <-> NADP(+) + a dodecanoyl-[acp] in the intracellular. Dodecanoyl-[acyl-carrier protein]: malonyl-CoA C-acyltransferase(decarboxylating, oxoacyl- and enoyl-reducing and thioester-hydrolysing) (EC 1.3.1.10, 2.3.1.85), encoded by L2BCAN1_00107.
- H2O + a dodecanoyl-[acp] <-> H(+) + laurate + holo-[acyl-carrier protein] in the intracellular. Dodecanoyl-[acyl-carrier-protein] hydrolase (EC 3.1.2.14, 3.1.2.21), no gene assigned.
- CO(2) + 3-Oxododecanoyl-[acp] + holo-[acyl-carrier protein] <-> decanoyl-[acyl-carrier protein] + carboxyacetyl-[acyl-carrier protein] in the intracellular. Decanoyl-[acyl-carrier protein]:malonyl-[acyl-carrier-protein] C-acyltransferase (decarboxylating) (EC 2.3.1.179, 2.3.1.180, 2.3.1.41, 2.3.1.85, 2.3.1.86), encoded by L2BCAN1_00820.
- H(+) + NADH(2-) + trans-Dec-2-enoyl-[acp] <-> decanoyl-[acyl-carrier protein] + NAD(+) in the intracellular. Decanoyl-[acyl-carrier protein]:malonyl-CoA C-acyltransferase(decarboxylating, oxoacyl- and enoyl-reducing) (EC 1.3.1.9, 2.3.1.86), encoded by L2BCAN1_00107.
- H(+) + trans-Dec-2-enoyl-[acp] + NADPH <-> decanoyl-[acyl-carrier protein] + NADP(+) in the intracellular. Decanoyl-[acyl-carrier protein]:malonyl-CoA C-acyltransferase(decarboxylating, oxoacyl- and enoyl-reducing and thioester-hydrolysing) (EC 1.3.1.10, 2.3.1.85), encoded by L2BCAN1_00107.
- H(+) + trans-Oct-2-enoyl-[acp] + NADPH <-> NADP(+) + octanoyl-[acyl-carrier protein] in the intracellular. Octanoyl-[acyl-carrier protein]:malonyl-CoA C-acyltransferase(decarboxylating, oxoacyl- and enoyl-reducing and thioester-hydrolysing) (EC 1.3.1.10, 2.3.1.85), encoded by L2BCAN1_00107.
- H(+) + trans-Hex-2-enoyl-[acp] + NADPH <-> Hexanoyl-[acp] + NADP(+) in the intracellular. Hexanoyl-[acyl-carrier protein]:oxoacyl- and enoyl-reducing and thioester-hydrolysing) (EC 1.3.1.10, 2.3.1.85), encoded by L2BCAN1_00107.
- CO(2) + 3-Oxooctanoyl-[acp] + holo-[acyl-carrier protein] <-> carboxyacetyl-[acyl-carrier protein] + Hexanoyl-[acp] in the intracellular. hexanoyl-[acyl-carrier protein]:malonyl-[acyl-carrier-protein] C-acyltransferase (decarboxylating) (EC 2.3.1.179, 2.3.1.180, 2.3.1.41, 2.3.1.85, 2.3.1.86), encoded by L2BCAN1_00820.
- H(+) + NADH(2-) + trans-Hex-2-enoyl-[acp] <-> Hexanoyl-[acp] + NAD(+) in the intracellular. Hexanoyl-[acyl-carrier protein]:malonyl-CoA C-acyltransferase(decarboxylating, oxoacyl- and enoyl-reducing) (EC 1.3.1.9, 2.3.1.86), encoded by L2BCAN1_00107.
- H(+) + NADH(2-) + trans-Tetradec-2-enoyl-[acp] <-> myristoyl-[acyl-carrier protein] + NAD(+) in the intracellular. Tetradecanoyl-[acyl-carrier protein]:malonyl-CoA C-acyltransferase(decarboxylating, oxoacyl- and enoyl-reducing) (EC 1.3.1.9, 2.3.1.86), encoded by L2BCAN1_00107.
- H(+) + NADH(2-) + trans-Oct-2-enoyl-[acp] <-> NAD(+) + octanoyl-[acyl-carrier protein] in the intracellular. Octanoyl-[acyl-carrier protein]:malonyl-CoA C-acyltransferase(decarboxylating, oxoacyl- and enoyl-reducing) (EC 1.3.1.9, 2.3.1.86), encoded by L2BCAN1_00107.
- H(+) + NADH(2-) + But-2-enoyl-[acyl-carrier protein] <-> Butyryl-[acp] + NAD(+) in the intracellular. Butyryl-[acyl-carrier protein]:malonyl-CoA C-acyltransferase(decarboxylating, oxoacyl- and enoyl-reducing) (EC 1.3.1.9, 2.3.1.86), encoded by L2BCAN1_00107.
- CO(2) + 3-Oxohexanoyl-[acp] + holo-[acyl-carrier protein] <-> carboxyacetyl-[acyl-carrier protein] + Butyryl-[acp] in the intracellular. butyryl-[acyl-carrier protein]:malonyl-[acyl-carrier-protein] C-acyltransferase (decarboxylating) (EC 2.3.1.179, 2.3.1.180, 2.3.1.41, 2.3.1.85, 2.3.1.86), encoded by L2BCAN1_00820.
- H(+) + But-2-enoyl-[acyl-carrier protein] + NADPH <-> Butyryl-[acp] + NADP(+) in the intracellular. Butyryl-[acyl-carrier protein]:malonyl-CoA C-acyltransferase(decarboxylating, oxoacyl- and enoyl-reducing and thioester-hydrolysing) (EC 1.3.1.10), encoded by L2BCAN1_00107.
- CO(2) + 3-Oxodecanoyl-[acp] + holo-[acyl-carrier protein] <-> carboxyacetyl-[acyl-carrier protein] + octanoyl-[acyl-carrier protein] in the intracellular. Octanoyl-[acyl-carrier protein]:malonyl-[acyl-carrier-protein] C-acyltransferase (decarboxylating) (EC 2.3.1.179, 2.3.1.180, 2.3.1.41, 2.3.1.85, 2.3.1.86), encoded by L2BCAN1_00820.
- CoA + carboxyacetyl-[acyl-carrier protein] <-> malonyl-CoA(5-) + holo-[acyl-carrier protein] in the intracellular. Malonyl-CoA:[acyl-carrier-protein] S-malonyltransferase (EC 2.3.1.0, 2.3.1.39, 2.3.1.85, 2.3.1.86), encoded by L2BCAN1_00245.
- H(+) + malonyl-CoA(5-) + ADP + phosphate <-> acetyl-CoA(4-) + ATP + bicarbonate in the intracellular. Acetyl-CoA:carbon-dioxide ligase (ADP-forming) (EC 6.4.1.2), encoded by L2BCAN1_00126 or L2BCAN1_00127 or L2BCAN1_00272 or L2BCAN1_00300.

Subsystem: Fatty acid biosynthesis